One subsystem of Treponema_bryantii_NK4A124_[TrebryNK4A124_FD]-draft (thh32/MiMiC2), a genome-scale metabolic model of Treponema bryantii NK4A124: 6 reactions and 4 genes.

1. N2-Acetyl-L-ornithine amidohydrolase, EC 3.5.1.16
   H2O + N-Acetylornithine <-> Acetate + Ornithine  (cytosol)
   Genes: scaffold00004_20679_19531

2. N-acetyl-L-citrulline amidohydrolase, EC 3.5.1.16
   H2O + N-Acetyl-L-citrulline <-> Acetate + Citrulline  (cytosol)
   Genes: scaffold00004_20679_19531

3. N2-Acetyl-L-ornithine:2-oxoglutarate aminotransferase, EC 2.6.1.11, 2.6.1.69
   2-Oxoglutarate + N-Acetylornithine <-> L-Glutamate + 2-Acetamido-5-oxopentanoate  (cytosol)
   Genes: scaffold00011_63723_62578

4. Acetyl-CoA:L-glutamate N-acetyltransferase, EC 2.3.1.1
   L-Glutamate + Acetyl-CoA -> H+ + CoA + N-Acetyl-L-glutamate  (cytosol)
   Genes: scaffold00002_174571_173435

5. ATP:N-acetyl-L-glutamate 5-phosphotransferase, EC 2.7.2.8
   ATP + N-Acetyl-L-glutamate <-> ADP + n-acetylglutamyl-phosphate  (cytosol)
   Genes: scaffold00002_173340_172516

6. N-acetyl-L-glutamate-5-semialdehyde:NADP+ 5-oxidoreductase (phosphrylating), EC 1.2.1.38
   Phosphate + NADP + 2-Acetamido-5-oxopentanoate <-> H+ + NADPH + n-acetylglutamyl-phosphate  (cytosol)

Subsystem: L-ornithine biosynthesis I